BiGGr 562_60468: Transport, Inner Membrane (part 2 of 2)
Organism: Escherichia coli (genome 562.60468)
301 reactions and 279 genes.
The model file names no subsystems; reactions are grouped by the subsystem or pathway that their identifiers have in BiGG, VMH, KEGG or MetaCyc, so a group may be only a fragment of its pathway.

159. Na+/myo-inositol symporter (periplasm) (INOSTt4pp)
   myo-inositol [periplasm] + sodium(1+) [periplasm] → myo-inositol [cytosol] + sodium(1+) [cytosol]
   Genes: EJMNANGC_03645

160. L-methionine R-oxide transport via ABC system (periplasm) (METSOX2abcpp)
   ATP(4-) [cytosol] + H2O [cytosol] + L-methionine (R)-S-oxide [periplasm] → ADP(3-) [cytosol] + hydron [cytosol] + L-methionine (R)-S-oxide [cytosol] + phosphate [cytosol]

161. methanesulfonate transport via ABC system (periplasm) (MSO3abcpp)
   ATP(4-) [cytosol] + H2O [cytosol] + methanesulfonate [periplasm] → ADP(3-) [cytosol] + hydron [cytosol] + methanesulfonate [cytosol] + phosphate [cytosol]
   Genes: EJMNANGC_00832 and EJMNANGC_00835 and EJMNANGC_00833

162. maltose transport via ABC system (periplasm) (MALTabcpp), EC 3.6.3.19
   ATP(4-) [cytosol] + H2O [cytosol] + maltose [periplasm] → ADP(3-) [cytosol] + hydron [cytosol] + maltose [cytosol] + phosphate [cytosol]
   Genes: EJMNANGC_04003 and EJMNANGC_04006 and EJMNANGC_04002 and EJMNANGC_04004

163. Mannose-6-phosphate transport via phosphate antiport (periplasm) (MAN6Pt6_2pp)
   alpha-D-mannose 6-phosphate(2-) [periplasm] + 2 phosphate [cytosol] → alpha-D-mannose 6-phosphate(2-) [cytosol] + 2 phosphate [periplasm]
   Genes: EJMNANGC_03632

164. 2-O-alpha-mannosyl-D-glycerate transport via PEP:Pyr PTS (periplasm) (MANGLYCptspp)
   2-(alpha-D-mannosyl)-D-glycerate [periplasm] + phosphonatoenolpyruvate [cytosol] → 2-O-(6-phospho-alpha-D-mannosyl)-D-glycerate [cytosol] + pyruvate [cytosol]
   Genes: EJMNANGC_02392 and EJMNANGC_00629 and EJMNANGC_02393

165. Cobinamide transport via ABC system (uptake, periplasm) (CBIuabcpp), EC 3.6.3.33
   ATP(4-) [cytosol] + cobinamide [periplasm] + H2O [cytosol] → ADP(3-) [cytosol] + cobinamide [cytosol] + hydron [cytosol] + phosphate [cytosol]
   Genes: EJMNANGC_01685 and EJMNANGC_00156 and EJMNANGC_01683

166. mannitol transport via PEP:Pyr PTS (periplasm) (MNLptspp)
   D-mannitol [periplasm] + phosphonatoenolpyruvate [cytosol] → D-mannitol 1-phosphate(2-) [cytosol] + pyruvate [cytosol]
   Genes: (EJMNANGC_02392 and EJMNANGC_03563 and EJMNANGC_02393) or (EJMNANGC_02392 and EJMNANGC_02899 and EJMNANGC_02898 and EJMNANGC_02393) or (EJMNANGC_02392 and EJMNANGC_02669 and EJMNANGC_02667 and EJMNANGC_02668 and EJMNANGC_02393)

167. NMN permease (periplasm) (NMNPtpp)
   NMN(-) [periplasm] → NMN(-) [cytosol]
   Genes: EJMNANGC_00650

168. Pantothenate sodium symporter (periplasm) (PNTOt4pp)
   sodium(1+) [periplasm] + (R)-pantothenate [periplasm] → sodium(1+) [cytosol] + (R)-pantothenate [cytosol]
   Genes: EJMNANGC_03214

169. L-proline transport via ABC system (periplasm) (PROabcpp)
   ATP(4-) [cytosol] + H2O [cytosol] + L-proline [periplasm] → ADP(3-) [cytosol] + hydron [cytosol] + phosphate [cytosol] + L-proline [cytosol]
   Genes: EJMNANGC_02640 and EJMNANGC_02641 and EJMNANGC_02642

170. Na+/Proline-L symporter (periplasm) (PROt4pp)
   sodium(1+) [periplasm] + L-proline [periplasm] → sodium(1+) [cytosol] + L-proline [cytosol]
   Genes: EJMNANGC_00917

171. putrescine transport via ABC system (periplasm) (PTRCabcpp), EC 3.6.3.31
   ATP(4-) [cytosol] + H2O [cytosol] + 1,4-butanediammonium [periplasm] → ADP(3-) [cytosol] + hydron [cytosol] + phosphate [cytosol] + 1,4-butanediammonium [cytosol]
   Genes: (EJMNANGC_00753 and EJMNANGC_00754 and EJMNANGC_00756 and EJMNANGC_00755) or (EJMNANGC_01411 and EJMNANGC_01413 and EJMNANGC_01412 and EJMNANGC_01414) or (EJMNANGC_01025 and EJMNANGC_01026 and EJMNANGC_01024 and EJMNANGC_01023)

172. Adenosylcobalamin transport via ABC system (periplasm) (ADOCBLabcpp)
   cobamamide [periplasm] + ATP(4-) [cytosol] + H2O [cytosol] → cobamamide [cytosol] + ADP(3-) [cytosol] + hydron [cytosol] + phosphate [cytosol]
   Genes: EJMNANGC_01683 and EJMNANGC_00156 and EJMNANGC_01685

173. L-carnitine transport via ABC system (periplasm) (CRNabcpp)
   ATP(4-) [cytosol] + (R)-carnitine [periplasm] + H2O [cytosol] → ADP(3-) [cytosol] + (R)-carnitine [cytosol] + hydron [cytosol] + phosphate [cytosol]
   Genes: EJMNANGC_02642 and EJMNANGC_02640 and EJMNANGC_02641

174. crotonobetaine transport via ABC system (periplasm) (CTBTabcpp)
   ATP(4-) [cytosol] + (E)-4-(trimethylammonio)but-2-enoate [periplasm] + H2O [cytosol] → ADP(3-) [cytosol] + (E)-4-(trimethylammonio)but-2-enoate [cytosol] + hydron [cytosol] + phosphate [cytosol]
   Genes: EJMNANGC_02641 and EJMNANGC_02640 and EJMNANGC_02642

175. D-ribose transport via ABC system (periplasm) (RIBabcpp), EC 3.6.3.17
   ATP(4-) [cytosol] + H2O [cytosol] + D-ribofuranose [periplasm] → ADP(3-) [cytosol] + hydron [cytosol] + phosphate [cytosol] + D-ribofuranose [cytosol]
   Genes: (EJMNANGC_04211 and EJMNANGC_04209 and EJMNANGC_04210 and EJMNANGC_04212) or (EJMNANGC_03719 and EJMNANGC_03720 and EJMNANGC_03718 and EJMNANGC_03717) or (EJMNANGC_04064 and EJMNANGC_04062 and EJMNANGC_04063)

176. Glycerol-3-phosphate : phosphate antiporter (periplasm) (GLYC3Pt6pp)
   sn-glycerol 3-phosphate(2-) [periplasm] + phosphate [cytosol] → sn-glycerol 3-phosphate(2-) [cytosol] + phosphate [periplasm]
   Genes: EJMNANGC_02213

177. glycolate transport via sodium symport (periplasm) (GLYCLTt4pp)
   glycolate [periplasm] + sodium(1+) [periplasm] → glycolate [cytosol] + sodium(1+) [cytosol]
   Genes: EJMNANGC_04041

178. glycerol transport via channel (periplasm) (GLYCtpp)
   glycerol [cytosol] ⇌ glycerol [periplasm]
   Genes: EJMNANGC_03897

179. H2O transport via diffusion (periplasm) (H2Otpp)
   H2O [periplasm] ⇌ H2O [cytosol]
   Genes: EJMNANGC_00774

180. L-glutamine transport via ABC system (periplasm) (GLNabcpp), EC 3.6.3.21
   ATP(4-) [cytosol] + L-glutamine [periplasm] + H2O [cytosol] → ADP(3-) [cytosol] + L-glutamine [cytosol] + hydron [cytosol] + phosphate [cytosol]
   Genes: EJMNANGC_00710 and EJMNANGC_00708 and EJMNANGC_00709

181. L-glutamate transport via ABC system (periplasm) (GLUabcpp), EC 3.6.3.21
   ATP(4-) [cytosol] + L-glutamate(1-) [periplasm] + H2O [cytosol] → ADP(3-) [cytosol] + L-glutamate(1-) [cytosol] + hydron [cytosol] + phosphate [cytosol]
   Genes: EJMNANGC_00554 and EJMNANGC_00556 and EJMNANGC_00555 and EJMNANGC_00553

182. L-histidine transport via ABC system (periplasm) (HISabcpp), EC 3.6.3.21
   ATP(4-) [cytosol] + H2O [cytosol] + L-histidine zwitterion [periplasm] → ADP(3-) [cytosol] + hydron [cytosol] + L-histidine zwitterion [cytosol] + phosphate [cytosol]
   Genes: EJMNANGC_02283 and EJMNANGC_02282 and EJMNANGC_02284 and EJMNANGC_02285

183. Na+/glutamate symport (periplasm) (GLUt4pp)
   L-glutamate(1-) [periplasm] + sodium(1+) [periplasm] → L-glutamate(1-) [cytosol] + sodium(1+) [cytosol]
   Genes: EJMNANGC_03618

184. Glyceraldehyde facilitated diffusion (periplasm) (GLYALDtpp)
   D-glyceraldehyde [periplasm] ⇌ D-glyceraldehyde [cytosol]
   Genes: EJMNANGC_03897

185. D-glucose transport via PEP:Pyr PTS (periplasm) (GLCptspp)
   D-glucopyranose [periplasm] + phosphonatoenolpyruvate [cytosol] → D-glucopyranose 6-phosphate(2-) [cytosol] + pyruvate [cytosol]
   Genes: (EJMNANGC_01593 and EJMNANGC_02392 and EJMNANGC_02394 and EJMNANGC_02393) or (EJMNANGC_01001 and EJMNANGC_02393 and EJMNANGC_02392 and EJMNANGC_02394) or (EJMNANGC_01792 and EJMNANGC_02392 and EJMNANGC_01791 and EJMNANGC_01790 and EJMNANGC_02393)

186. Urea transport via facilitate diffusion (periplasm) (UREAtpp)
   carbamimidic acid [periplasm] ⇌ carbamimidic acid [cytosol]
   Genes: EJMNANGC_03897

187. sn-Glycerol 3-phosphate transport via ABC system (periplasm) (GLYC3Pabcpp), EC 3.6.3.20
   ATP(4-) [cytosol] + sn-glycerol 3-phosphate(2-) [periplasm] + H2O [cytosol] → ADP(3-) [cytosol] + sn-glycerol 3-phosphate(2-) [cytosol] + hydron [cytosol] + phosphate [cytosol]
   Genes: EJMNANGC_03408 and EJMNANGC_03407 and EJMNANGC_03409 and EJMNANGC_03406

188. D-galactose transport via ABC system (periplasm) (GALabcpp), EC 3.6.3.17
   ATP(4-) [cytosol] + alpha-D-galactose [periplasm] + H2O [cytosol] → ADP(3-) [cytosol] + alpha-D-galactose [cytosol] + hydron [cytosol] + phosphate [cytosol]
   Genes: (EJMNANGC_02119 and EJMNANGC_02120 and EJMNANGC_02121) or (EJMNANGC_04209 and EJMNANGC_04211 and EJMNANGC_04210 and EJMNANGC_04212)

189. arsenite efflux via ATP hydrolysis (periplasm) (ASO3t8pp), EC 3.6.3.16
   arsenite(3-) [cytosol] + ATP(4-) [cytosol] + H2O [cytosol] → ADP(3-) [cytosol] + arsenite(3-) [periplasm] + hydron [cytosol] + phosphate [cytosol]
   Genes: EJMNANGC_03460

190. cellobiose transport via PEP:Pyr PTS (CELBpts)
   cellobiose [extracellular space] + phosphonatoenolpyruvate [cytosol] → 6-phosphonato-beta-D-glucosyl-(1->4)-D-glucose(2-) [cytosol] + pyruvate [cytosol]
   Genes: (EJMNANGC_02680 and EJMNANGC_02393 and EJMNANGC_02392) or (EJMNANGC_02393 and EJMNANGC_01712 and EJMNANGC_01711 and EJMNANGC_01710 and EJMNANGC_02392)

191. D-mannose transport via PEP:Pyr PTS (periplasm) (MANptspp)
   D-mannopyranose [periplasm] + phosphonatoenolpyruvate [cytosol] → alpha-D-mannose 6-phosphate(2-) [cytosol] + pyruvate [cytosol]
   Genes: EJMNANGC_01792 and EJMNANGC_01791 and EJMNANGC_01790 and EJMNANGC_02393 and EJMNANGC_02392

192. maltose transport via PEP:Pyr PTS (periplasm) (MALTptspp)
   maltose [periplasm] + phosphonatoenolpyruvate [cytosol] → alpha-maltose 6'-phosphate(2-) [cytosol] + pyruvate [cytosol]
   Genes: EJMNANGC_01593 and EJMNANGC_02394 and EJMNANGC_02392 and EJMNANGC_02393

193. D-cysteine uptake via ABC system (periplasm) (CYSDabcpp)
   ATP(4-) [cytosol] + D-cysteine zwitterion [periplasm] + H2O [cytosol] → ADP(3-) [cytosol] + D-cysteine zwitterion [cytosol] + hydron [cytosol] + phosphate [cytosol]

194. D-glucose transport via ABC system (periplasm) (GLCabcpp), EC 3.6.3.17
   ATP(4-) [cytosol] + D-glucopyranose [periplasm] + H2O [cytosol] → ADP(3-) [cytosol] + D-glucopyranose [cytosol] + hydron [cytosol] + phosphate [cytosol]
   Genes: EJMNANGC_02120 and EJMNANGC_02119 and EJMNANGC_02121

195. O-Acetyl-L-serine export via facilitated transport (ACSERtpp)
   O-acetyl-L-serine [cytosol] → O-acetyl-L-serine [periplasm]
   Genes: EJMNANGC_02549 or EJMNANGC_01503

196. sn-glycerol-3-phosphoglycerol transport via ABC system (periplasm) (G3PGabcpp)
   ATP(4-) [cytosol] + sn-glycero-3-phosphoglycerol(1-) [periplasm] + H2O [cytosol] → ADP(3-) [cytosol] + sn-glycero-3-phosphoglycerol(1-) [cytosol] + hydron [cytosol] + phosphate [cytosol]
   Genes: EJMNANGC_03406 and EJMNANGC_03407 and EJMNANGC_03409 and EJMNANGC_03408

197. sn-glycerol-3-phosphoethanolamine transport via ABC system (periplasm) (G3PIabcpp)
   ATP(4-) [cytosol] + 1-(sn-glycero-3-O-phosphonato)-1D-myo-inositol [periplasm] + H2O [cytosol] → ADP(3-) [cytosol] + 1-(sn-glycero-3-O-phosphonato)-1D-myo-inositol [cytosol] + hydron [cytosol] + phosphate [cytosol]
   Genes: EJMNANGC_03406 and EJMNANGC_03407 and EJMNANGC_03409 and EJMNANGC_03408

198. sn-glycerol-3-phosphoserine transport via ABC system (periplasm) (G3PSabcpp)
   ATP(4-) [cytosol] + sn-glycero-3-phosphoserine(1-) [periplasm] + H2O [cytosol] → ADP(3-) [cytosol] + sn-glycero-3-phosphoserine(1-) [cytosol] + hydron [cytosol] + phosphate [cytosol]
   Genes: EJMNANGC_03406 and EJMNANGC_03407 and EJMNANGC_03409 and EJMNANGC_03408

199. phosphatidate transport via ABC system (n-C16:0, periplasm) (PA160abcpp)
   ATP(4-) [cytosol] + H2O [cytosol] + 1,2-dihexadecanoyl-sn-glycerol-3-phosphate(2-) [cytosol] → ADP(3-) [cytosol] + hydron [cytosol] + 1,2-dihexadecanoyl-sn-glycerol-3-phosphate(2-) [periplasm] + phosphate [cytosol]
   Genes: EJMNANGC_00813

200. D-alanyl-D-alanine (DalaDala) transport via ABC system (periplasm) (ALAALAabcpp)
   D-alanyl-D-alanine zwitterion [periplasm] + ATP(4-) [cytosol] + H2O [cytosol] → ADP(3-) [cytosol] + D-alanyl-D-alanine zwitterion [cytosol] + hydron [cytosol] + phosphate [cytosol]
   Genes: (EJMNANGC_03505 and EJMNANGC_03503 and EJMNANGC_03504 and EJMNANGC_03501 and EJMNANGC_03502) or (EJMNANGC_01458 and EJMNANGC_01457 and EJMNANGC_01454 and EJMNANGC_01456 and EJMNANGC_01455)

201. sn-glycerol-3-phosphoethanolamine transport via ABC system (periplasm) (G3PEabcpp)
   ATP(4-) [cytosol] + glycerophosphatidylethanolamine [periplasm] + H2O [cytosol] → ADP(3-) [cytosol] + glycerophosphatidylethanolamine [cytosol] + hydron [cytosol] + phosphate [cytosol]
   Genes: EJMNANGC_03406 and EJMNANGC_03407 and EJMNANGC_03409 and EJMNANGC_03408

202. sn-glycerol-3-phosphocholine transport via ABC system (periplasm) (G3PCabcpp)
   ATP(4-) [cytosol] + choline alfoscerate [periplasm] + H2O [cytosol] → ADP(3-) [cytosol] + choline alfoscerate [cytosol] + hydron [cytosol] + phosphate [cytosol]
   Genes: EJMNANGC_03406 and EJMNANGC_03407 and EJMNANGC_03409 and EJMNANGC_03408

203. 1,2 diacylglycerol transport via flipping (periplasm to cytoplasm, n-C14:1) (12DGR141tipp)
   1,2-di-(7Z-tetradecenoyl)-sn-glycerol [periplasm] → 1,2-di-(7Z-tetradecenoyl)-sn-glycerol [cytosol]

204. L-Prolinylglycine (Pro-Gly) transport via ABC system (periplasm) (PROGLYabcpp)
   ATP(4-) [cytosol] + H2O [cytosol] + L-prolinylglycine zwitterion [periplasm] → ADP(3-) [cytosol] + hydron [cytosol] + phosphate [cytosol] + L-prolinylglycine zwitterion [cytosol]
   Genes: EJMNANGC_03505 and EJMNANGC_03503 and EJMNANGC_03501 and EJMNANGC_03502 and EJMNANGC_03504

205. Fructose transport via PEP:Pyr PTS (f6p generating) (periplasm) (FRUpts2pp)
   beta-D-fructofuranose [periplasm] + phosphonatoenolpyruvate [cytosol] → beta-D-fructofuranose 6-phosphate(2-) [cytosol] + pyruvate [cytosol]
   Genes: EJMNANGC_01791 and EJMNANGC_01790 and EJMNANGC_02393 and EJMNANGC_01792 and EJMNANGC_02392

206. Glucose-6-phosphate transport via phosphate antiport (periplasm) (G6Pt6_2pp)
   D-glucopyranose 6-phosphate(2-) [periplasm] + 2 phosphate [cytosol] → D-glucopyranose 6-phosphate(2-) [cytosol] + 2 phosphate [periplasm]
   Genes: EJMNANGC_03632

207. (S)-Propane-1,2-diol facilitated transport (periplasm) (12PPDStpp)
   (S)-propane-1,2-diol [periplasm] ⇌ (S)-propane-1,2-diol [cytosol]

208. D-glucosamine transport via PEP:Pyr PTS (periplasm) (GAMptspp)
   2-ammonio-2-deoxy-D-glucopyranose [periplasm] + phosphonatoenolpyruvate [cytosol] → alpha-D-glucosamine 6-phosphate(1-) [cytosol] + pyruvate [cytosol]
   Genes: EJMNANGC_02392 and EJMNANGC_02393 and EJMNANGC_01792 and EJMNANGC_01790 and EJMNANGC_01791

209. (R)-Propane-1,2-diol facilitated transport (periplasm) (12PPDRtpp)
   (R)-propane-1,2-diol [periplasm] ⇌ (R)-propane-1,2-diol [cytosol]

210. KDO(2)-lipid IV A transport via ABC system (periplasm) (K2L4Aabcpp)
   ATP(4-) [cytosol] + H2O [cytosol] + (KDO)2-lipid IVA(6-) [cytosol] → ADP(3-) [cytosol] + hydron [cytosol] + (KDO)2-lipid IVA(6-) [periplasm] + phosphate [cytosol]
   Genes: EJMNANGC_00813

211. Fructose-6-phosphate transport via phosphate antiport (periplasm) (F6Pt6_2pp)
   beta-D-fructofuranose 6-phosphate(2-) [periplasm] + 2 phosphate [cytosol] → beta-D-fructofuranose 6-phosphate(2-) [cytosol] + 2 phosphate [periplasm]
   Genes: EJMNANGC_03632

212. propanal transport via channel (periplasm) (PPALtpp)
   propanal [cytosol] ⇌ propanal [periplasm]

213. D-Glucosamine 6-phosphate transport via phosphate antiport (periplasm) (GAM6Pt6_2pp)
   alpha-D-glucosamine 6-phosphate(1-) [periplasm] + 2 phosphate [cytosol] → alpha-D-glucosamine 6-phosphate(1-) [cytosol] + 2 phosphate [periplasm]
   Genes: EJMNANGC_03632

214. phosphatidylethanolamine transport via ABC system (n-C16:0, periplasm) (PE160abcpp)
   ATP(4-) [cytosol] + H2O [cytosol] + 1,2-dihexadecanoyl-sn-glycero-3-phosphoethanolamine zwitterion [cytosol] → ADP(3-) [cytosol] + hydron [cytosol] + 1,2-dihexadecanoyl-sn-glycero-3-phosphoethanolamine zwitterion [periplasm] + phosphate [cytosol]
   Genes: EJMNANGC_00813

215. 1,2 diacylglycerol transport via flipping (periplasm to cytoplasm, n-C14:0) (12DGR140tipp)
   1,2 ditetradecanoylglycerol [periplasm] → 1,2 ditetradecanoylglycerol [cytosol]

216. 1,2 diacylglycerol transport via flipping (periplasm to cytoplasm, n-C16:0) (12DGR160tipp)
   1,2-dipalmitoyl-sn-glycerol [periplasm] → 1,2-dipalmitoyl-sn-glycerol [cytosol]

217. 1,2 diacylglycerol transport via flipping (periplasm to cytoplasm, n-C18:0) (12DGR180tipp)
   1,2-dioctadecanoyl-sn-glycerol [periplasm] → 1,2-dioctadecanoyl-sn-glycerol [cytosol]

218. phosphatidate transport via ABC system (n-C14:0, periplasm) (PA140abcpp)
   ATP(4-) [cytosol] + H2O [cytosol] + 1,2-dimyrsitoylphosphatidate(2-) [cytosol] → ADP(3-) [cytosol] + hydron [cytosol] + 1,2-dimyrsitoylphosphatidate(2-) [periplasm] + phosphate [cytosol]
   Genes: EJMNANGC_00813

219. 1,2 diacylglycerol transport via flipping (periplasm to cytoplasm, n-C12:0) (12DGR120tipp)
   1,2-dilauroyl-sn-glycerol [periplasm] → 1,2-dilauroyl-sn-glycerol [cytosol]

220. 2-Acyl-sn-glycero-3-phosphoethanolamine (n-C14:0) transporter via facilitated diffusion (periplasm) (2AGPE140tipp)
   PE(0:0/14:0) [periplasm] → PE(0:0/14:0) [cytosol]
   Genes: EJMNANGC_02802

221. 2-Acyl-sn-glycero-3-phosphoethanolamine (n-C16:0) transporter via facilitated diffusion (periplasm) (2AGPE160tipp)
   2-hexadecanoyl-sn-glycero-3-phosphoethanolamine zwitterion [periplasm] → 2-hexadecanoyl-sn-glycero-3-phosphoethanolamine zwitterion [cytosol]
   Genes: EJMNANGC_02802

222. 2-Acyl-sn-glycero-3-phosphoethanolamine (n-C18:0) transporter via facilitated diffusion (periplasm) (2AGPE180tipp)
   2-octadecanoyl-sn-glycero-3-phosphoethanolamine [periplasm] → 2-octadecanoyl-sn-glycero-3-phosphoethanolamine [cytosol]
   Genes: EJMNANGC_02802

223. phosphatidylethanolamine transport via ABC system (n-C18:0, periplasm) (PE180abcpp)
   ATP(4-) [cytosol] + H2O [cytosol] + 1,2-distearoylphosphatidylethanolamine zwitterion [cytosol] → ADP(3-) [cytosol] + hydron [cytosol] + 1,2-distearoylphosphatidylethanolamine zwitterion [periplasm] + phosphate [cytosol]
   Genes: EJMNANGC_00813

224. L-Cysteinylglycine (Cys-Gly) transport via ABC system (periplasm) (CGLYabcpp)
   ATP(4-) [cytosol] + L-cysteinylglycine zwitterion [periplasm] + H2O [cytosol] → ADP(3-) [cytosol] + L-cysteinylglycine zwitterion [cytosol] + hydron [cytosol] + phosphate [cytosol]
   Genes: EJMNANGC_03505 and EJMNANGC_03503 and EJMNANGC_03504 and EJMNANGC_03501 and EJMNANGC_03502

225. 1,2 diacylglycerol transport via flipping (periplasm to cytoplasm, n-C16:1) (12DGR161tipp)
   1,2-di-palmitoleoyl-2-sn-glycerol [periplasm] → 1,2-di-palmitoleoyl-2-sn-glycerol [cytosol]

226. 1,2 diacylglycerol transport via flipping (periplasm to cytoplasm, n-C18:1) (12DGR181tipp)
   1,2-di-[(11Z)-octadecenoyl]glycerol [periplasm] → 1,2-di-[(11Z)-octadecenoyl]glycerol [cytosol]

227. Na+/Propionate symporter (periplasm) (PPAt4pp)
   sodium(1+) [periplasm] + propionate [periplasm] → sodium(1+) [cytosol] + propionate [cytosol]
   Genes: EJMNANGC_00917

228. D-xylonate reversible tranposrt (periplasm) (DXYLONtpp)
   D-xylonate [periplasm] ⇌ D-xylonate [cytosol]

229. 2-Deoxy-D-glucose transport via PEP:Pyr PTS (periplasm) (2DGLCptspp)
   2-deoxy-D-glucopyranose [periplasm] + phosphonatoenolpyruvate [cytosol] → 2-deoxy-D-glucopyranose 6-phosphate(2-) [cytosol] + pyruvate [cytosol]
   Genes: EJMNANGC_02392 and EJMNANGC_01790 and EJMNANGC_01792 and EJMNANGC_02393 and EJMNANGC_01791

230. arbutin transport via PEP:Pyr PTS (periplasm) (ARBTptspp)
   hydroquinone O-beta-D-glucopyranoside [periplasm] + phosphonatoenolpyruvate [cytosol] → arbutin 6-phosphate(2-) [cytosol] + pyruvate [cytosol]
   Genes: (EJMNANGC_03691 and EJMNANGC_02393 and EJMNANGC_02392) or (EJMNANGC_02680 and EJMNANGC_02393 and EJMNANGC_02392)

231. pyridoxal import (PYDXtpp)
   pyridoxal [periplasm] → pyridoxal [cytosol]

232. Na+/ 2,3-Dioxo-L-gulonate symport (periplasm) (23DOGULNt4pp)
   2,3-diketogulonate [periplasm] + sodium(1+) [periplasm] → 2,3-diketogulonate [cytosol] + sodium(1+) [cytosol]
   Genes: EJMNANGC_03540 and EJMNANGC_03542 and EJMNANGC_03541

233. pyridoxine import (PYDXNtpp)
   pyridoxine [periplasm] → pyridoxine [cytosol]

234. pyridoxamine import (PYDAMtpp)
   pyridoxaminium(1+) [periplasm] → pyridoxaminium(1+) [cytosol]

235. chitobiose transport via PEP:Pyr PTS (periplasm) (CHTBSptspp)
   N,N'-diacetylchitobiose [periplasm] + phosphonatoenolpyruvate [cytosol] → diacetylchitobiose-6'-phosphate(2-) [cytosol] + pyruvate [cytosol]
   Genes: EJMNANGC_01712 and EJMNANGC_01711 and EJMNANGC_01710 and EJMNANGC_02392 and EJMNANGC_02393

236. F- efflux transport (Ftpp)
   fluoride [cytosol] → fluoride [periplasm]
   Genes: EJMNANGC_00525

237. 2,3-dihydroxypropane 1-sulfonate transporter (DHPStr)
   3-sulfopropanediol(1-) [cytosol] → 3-sulfopropanediol(1-) [periplasm]
   Genes: EJMNANGC_03844

238. sulfoquinovose transporter (SQtr)
   6-sulfo-alpha-D-quinovose(1-) [periplasm] → 6-sulfo-alpha-D-quinovose(1-) [cytosol]
   Genes: EJMNANGC_03843

239. Quinate transport (periplasm) (QUIN2tpp)
   (-)-quinic acid [periplasm] ⇌ (-)-quinic acid [cytosol]

240. sn-Glycerol 2-phosphate transport via ABC system (periplasm) (GLYC2Pabcpp)
   ATP(4-) [cytosol] + glycerol 2-phosphate(2-) [periplasm] + H2O [cytosol] → ADP(3-) [cytosol] + glycerol 2-phosphate(2-) [cytosol] + hydron [cytosol] + phosphate [cytosol]
   Genes: EJMNANGC_03406 and EJMNANGC_03409 and EJMNANGC_03407 and EJMNANGC_03408

241. cystine efflux transport (CYSItpp)
   L-cystine [cytosol] → L-cystine [periplasm]
   Genes: EJMNANGC_03913

242. pseudouridine transport via permease (PSURItpp)
   pseudouridine [periplasm] → pseudouridine [cytosol]
   Genes: EJMNANGC_02135

243. Methane Transport(periplasm) (CH4t2pp)
   methane [cytosol] → methane [periplasm]

244. copper transport out via permease (no H+) (CUt2pp)
   copper(1+) [cytosol] → copper(1+) [periplasm]
   Genes: EJMNANGC_03248 or EJMNANGC_00379 or EJMNANGC_01300 or EJMNANGC_00474 or EJMNANGC_04139 or EJMNANGC_02890 or EJMNANGC_00707

245. CO2 transporter via diffusion (periplasm) (CO2tpp)
   CO2 [periplasm] ⇌ CO2 [cytosol]
   Genes: none (spontaneous)

246. acetaldehyde reversible transport (periplasm) (ACALDtpp)
   acetaldehyde [periplasm] ⇌ acetaldehyde [cytosol]
   Genes: none (spontaneous)

247. formaldehyde transport via diffusion (periplasm) (FALDtpp)
   formaldehyde [periplasm] ⇌ formaldehyde [cytosol]
   Genes: none (spontaneous)

248. h2s transport (periplasm) (H2St1pp)
   hydrogen sulfide [cytosol] → hydrogen sulfide [periplasm]
   Genes: none (spontaneous)

249. hydrogen transport diffusion (periplasm) (H2tpp)
   dihydrogen [periplasm] ⇌ dihydrogen [cytosol]
   Genes: none (spontaneous)

250. Methanol reversible transport via diffusion (periplasm) (MEOHtrpp)
   methanol [periplasm] ⇌ methanol [cytosol]
   Genes: none (spontaneous)

251. ethanol reversible transport via diffusion (periplasm) (ETOHtrpp)
   ethanol [periplasm] ⇌ ethanol [cytosol]
   Genes: none (spontaneous)

252. Dimethyl sulfoxide transport via diffusion (periplasm) (DMSOtpp)
   dimethyl sulfoxide [periplasm] ⇌ dimethyl sulfoxide [cytosol]
   Genes: none (spontaneous)

253. Galactitol transport via PEP:Pyr PTS (periplasm) (GALTptspp)
   galactitol [periplasm] + phosphonatoenolpyruvate [cytosol] → galactitol 1-phosphate(2-) [cytosol] + pyruvate [cytosol]
   Genes: GAP

254. methylpshophonic acid abc transporter (MEPNabcpp)
   ATP(4-) [cytosol] + H2O [cytosol] + methylphosphonate(1-) [periplasm] → ADP(3-) [cytosol] + hydron [cytosol] + methylphosphonate(1-) [cytosol] + phosphate [cytosol]
   Genes: GAP

255. L-valine transport via ABC system (periplasm) (VALabcpp)
   ATP(4-) [cytosol] + H2O [cytosol] + L-valine zwitterion [periplasm] → ADP(3-) [cytosol] + hydron [cytosol] + phosphate [cytosol] + L-valine zwitterion [cytosol]
   Genes: EJMNANGC_03413 and EJMNANGC_03412 and EJMNANGC_03416 and EJMNANGC_03411 and EJMNANGC_03410

256. L-valine transport out via proton antiport (periplasm) (VALt3pp)
   hydron [periplasm] + L-valine zwitterion [cytosol] → hydron [cytosol] + L-valine zwitterion [periplasm]
   Genes: (EJMNANGC_02646 and EJMNANGC_02645) or EJMNANGC_04119

257. L-valine reversible transport via proton symport (periplasm) (VALt2rpp)
   hydron [periplasm] + L-valine zwitterion [periplasm] → hydron [cytosol] + L-valine zwitterion [cytosol]
   Genes: EJMNANGC_00316

258. L-alanine transport via ABC system (periplasm) (ALAabcpp)
   L-alanine [periplasm] + ATP(4-) [cytosol] + H2O [cytosol] → ADP(3-) [cytosol] + L-alanine [cytosol] + hydron [cytosol] + phosphate [cytosol]
   Genes: EJMNANGC_03410 and EJMNANGC_03412 and EJMNANGC_03411 and EJMNANGC_03416 and EJMNANGC_03413

259. L-alanine export via facilited diffusion (ALAtpp)
   L-alanine [cytosol] → L-alanine [periplasm]
   Genes: EJMNANGC_02633

260. L-alanine transport in via sodium symport (periplasm) (ALAt4pp)
   L-alanine [periplasm] + sodium(1+) [periplasm] → L-alanine [cytosol] + sodium(1+) [cytosol]
   Genes: EJMNANGC_00006

261. L-alanine transport in via proton symport (periplasm) (ALAt2pp)
   L-alanine [periplasm] + hydron [periplasm] → L-alanine [cytosol] + hydron [cytosol]
   Genes: EJMNANGC_04188 or EJMNANGC_04107

262. choline transport via ABC system (periplasm) (CHLabcpp)
   ATP(4-) [cytosol] + choline [periplasm] + H2O [cytosol] → ADP(3-) [cytosol] + choline [cytosol] + hydron [cytosol] + phosphate [cytosol]
   Genes: EJMNANGC_02101 and EJMNANGC_02100 and EJMNANGC_02103 and EJMNANGC_02102

263. choline transport via proton antiport (periplasm) (CHLt3pp)
   choline [cytosol] + hydron [periplasm] → choline [periplasm] + hydron [cytosol]
   Genes: GAP

264. choline transport via proton symport (periplasm) (CHLt2pp)
   choline [periplasm] + hydron [periplasm] → choline [cytosol] + hydron [cytosol]
   Genes: EJMNANGC_04600 or EJMNANGC_01774

265. L-cysteine uptake via ABC system (periplasm) (CYSabcpp), EC 3.6.3.21
   ATP(4-) [cytosol] + L-cysteine zwitterion [periplasm] + H2O [cytosol] → ADP(3-) [cytosol] + L-cysteine zwitterion [cytosol] + hydron [cytosol] + phosphate [cytosol]
   Genes: EJMNANGC_01891 and EJMNANGC_01893 and EJMNANGC_01890

266. L-cysteine export via ABC system (cytoplasm to periplasm) (CYSabc2pp), EC 3.6.3.21
   ATP(4-) [cytosol] + L-cysteine zwitterion [cytosol] + H2O [cytosol] → ADP(3-) [cytosol] + L-cysteine zwitterion [periplasm] + hydron [cytosol] + phosphate [cytosol]
   Genes: EJMNANGC_00786 and EJMNANGC_00785

267. L-cysteine export via facilitated transport (CYStpp)
   L-cysteine zwitterion [cytosol] → L-cysteine zwitterion [periplasm]
   Genes: EJMNANGC_02549 or EJMNANGC_01503

268. L-leucine transport via ABC system (periplasm) (LEUabcpp)
   ATP(4-) [cytosol] + H2O [cytosol] + L-leucine zwitterion [periplasm] → ADP(3-) [cytosol] + hydron [cytosol] + L-leucine zwitterion [cytosol] + phosphate [cytosol]
   Genes: (EJMNANGC_03411 and EJMNANGC_03416 and EJMNANGC_03413 and EJMNANGC_03410 and EJMNANGC_03412) or (EJMNANGC_03414 and EJMNANGC_03412 and EJMNANGC_03411 and EJMNANGC_03413 and EJMNANGC_03410)

269. L-leucine transport out via proton antiport (periplasm) (LEUt3pp)
   hydron [periplasm] + L-leucine zwitterion [cytosol] → hydron [cytosol] + L-leucine zwitterion [periplasm]
   Genes: EJMNANGC_01771 or EJMNANGC_04119

270. L-leucine reversible transport via proton symport (periplasm) (LEUt2rpp)
   hydron [periplasm] + L-leucine zwitterion [periplasm] → hydron [cytosol] + L-leucine zwitterion [cytosol]
   Genes: EJMNANGC_00316

271. L-methionine transport via ABC system (periplasm) (METabcpp)
   ATP(4-) [cytosol] + H2O [cytosol] + L-methionine [periplasm] → ADP(3-) [cytosol] + hydron [cytosol] + L-methionine [cytosol] + phosphate [cytosol]
   Genes: EJMNANGC_00197 and EJMNANGC_00196 and EJMNANGC_00198

272. L-methionine tranport out via proton antiport (periplasm) (METt3pp)
   hydron [periplasm] + L-methionine [cytosol] → hydron [cytosol] + L-methionine [periplasm]
   Genes: EJMNANGC_01771 or EJMNANGC_04119

273. L-serine via sodium symport (periplasm) (SERt4pp)
   sodium(1+) [periplasm] + L-serine [periplasm] → sodium(1+) [cytosol] + L-serine [cytosol]
   Genes: EJMNANGC_03051

274. L-serine export via facilitated transport (SERtpp)
   L-serine [cytosol] → L-serine [periplasm]
   Genes: EJMNANGC_01503

275. L-serine reversible transport via proton symport (periplasm) (SERt2rpp)
   hydron [periplasm] + L-serine [periplasm] → hydron [cytosol] + L-serine [cytosol]
   Genes: EJMNANGC_02762 or EJMNANGC_03076

276. L-isoleucine transport via ABC system (periplasm) (ILEabcpp)
   ATP(4-) [cytosol] + H2O [cytosol] + L-isoleucine zwitterion [periplasm] → ADP(3-) [cytosol] + hydron [cytosol] + L-isoleucine zwitterion [cytosol] + phosphate [cytosol]
   Genes: EJMNANGC_03412 and EJMNANGC_03411 and EJMNANGC_03416 and EJMNANGC_03413 and EJMNANGC_03410

277. L-isoleucine transport out via proton antiport (periplasm) (ILEt3pp)
   hydron [periplasm] + L-isoleucine zwitterion [cytosol] → hydron [cytosol] + L-isoleucine zwitterion [periplasm]
   Genes: EJMNANGC_04119

278. L-isoleucine reversible transport via proton symport (periplasm) (ILEt2rpp)
   hydron [periplasm] + L-isoleucine zwitterion [periplasm] → hydron [cytosol] + L-isoleucine zwitterion [cytosol]
   Genes: EJMNANGC_00316

279. spermidine transport via ABC system (periplasm) (SPMDabcpp), EC 3.6.3.31
   ATP(4-) [cytosol] + H2O [cytosol] + spermidine(3+) [periplasm] → ADP(3-) [cytosol] + hydron [cytosol] + phosphate [cytosol] + spermidine(3+) [cytosol]
   Genes: (EJMNANGC_01023 and EJMNANGC_01025 and EJMNANGC_01024 and EJMNANGC_01026) or (EJMNANGC_01414 and EJMNANGC_01413 and EJMNANGC_01412 and EJMNANGC_01411)

280. spermidine transport out via proton antiport (periplasm) (SPMDt3pp)
   hydron [periplasm] + spermidine(3+) [cytosol] → hydron [cytosol] + spermidine(3+) [periplasm]
   Genes: EJMNANGC_01571 and EJMNANGC_01570

281. Reduced glutathione via ABC system (periplasm) (GTHRDabcpp)
   ATP(4-) [cytosol] + glutathionate(1-) [periplasm] + H2O [cytosol] → ADP(3-) [cytosol] + glutathionate(1-) [cytosol] + hydron [cytosol] + phosphate [cytosol]
   Genes: EJMNANGC_00730 and EJMNANGC_00729 and EJMNANGC_00728 and EJMNANGC_00731

282. glutathione export via ABC system (cytoplasm to periplasm) (GTHRDabc2pp)
   ATP(4-) [cytosol] + glutathionate(1-) [cytosol] + H2O [cytosol] → ADP(3-) [cytosol] + glutathionate(1-) [periplasm] + hydron [cytosol] + phosphate [cytosol]
   Genes: EJMNANGC_00785 and EJMNANGC_00786

283. glycine transport in via sodium symport (periplasm) (GLYt4pp)
   glycine [periplasm] + sodium(1+) [periplasm] → glycine [cytosol] + sodium(1+) [cytosol]
   Genes: EJMNANGC_00006

284. glycine transport via facillitated diffusion (GLYtpp)
   glycine [cytosol] ⇌ glycine [periplasm]
   Genes: EJMNANGC_03897

285. glycine transport in via proton symport (periplasm) (GLYt2pp)
   glycine [periplasm] + hydron [periplasm] → glycine [cytosol] + hydron [cytosol]
   Genes: EJMNANGC_01774 or EJMNANGC_04188

286. Fructoselysine transport via proton symport (periplasm) (FRULYSt2pp)
   fructosyllysine(1+) [periplasm] + hydron [periplasm] → fructosyllysine(1+) [cytosol] + hydron [cytosol]
   Genes: EJMNANGC_03329

287. psicoselysine transport via proton symport (periplasm) (PSCLYSt2pp)
   hydron [periplasm] + psicosyllysine(1+) [periplasm] → hydron [cytosol] + psicosyllysine(1+) [cytosol]
   Genes: EJMNANGC_03329

288. beta-alanine transport in via proton symport (periplasm) (BALAt2pp)
   beta-alanine [periplasm] + hydron [periplasm] → beta-alanine [cytosol] + hydron [cytosol]
   Genes: EJMNANGC_04188

289. D-alanine transport in via proton symport (periplasm) (DALAt2pp)
   D-alanine [periplasm] + hydron [periplasm] → D-alanine [cytosol] + hydron [cytosol]
   Genes: EJMNANGC_04188

290. L-galactonate transport via proton symport (periplasm) (GALCTNLt2pp)
   L-galactonate [periplasm] + hydron [periplasm] → L-galactonate [cytosol] + hydron [cytosol]
   Genes: EJMNANGC_04345

291. thymine transport out via proton antiport (periplasm) (THYMt3pp)
   hydron [periplasm] + thymine [cytosol] → hydron [cytosol] + thymine [periplasm]

292. ethanolamine transport in via proton symport (ETHAt2pp)
   ethanolaminium(1+) [periplasm] + hydron [periplasm] → ethanolaminium(1+) [cytosol] + hydron [cytosol]

293. L-alanyl-L-glutamate transport in via proton symport (periplasm) (LALALGLUtpp)
   L-alanyl-L-glutamate(1-) [periplasm] + hydron [periplasm] → L-alanyl-L-glutamate(1-) [cytosol] + hydron [cytosol]
   Genes: EJMNANGC_01607 or EJMNANGC_03453 or EJMNANGC_04107 or EJMNANGC_00607

294. L-alanyl-D-glutamate transport in via proton symport (periplasm) (LALADGLUtpp)
   L-alanyl-D-glutamate(1-) [periplasm] + hydron [periplasm] → L-alanyl-D-glutamate(1-) [cytosol] + hydron [cytosol]
   Genes: EJMNANGC_00607 or EJMNANGC_01607 or EJMNANGC_03453 or EJMNANGC_04107

295. Biotin transport via proton symport (periplasm) (BTNt2ipp)
   biotinate [periplasm] + hydron [periplasm] → biotinate [cytosol] + hydron [cytosol]

296. D-tartrate transport via proton symport (3 H) (periplasm) (TARTt2_3pp)
   3 hydron [periplasm] + D-tartrate(2-) [periplasm] → 3 hydron [cytosol] + D-tartrate(2-) [cytosol]
   Genes: EJMNANGC_04099

297. quorum signal AI-2 exporter (AI2tpp)
   (2R,4S)-2-methyltetrahydrofuran-2,3,3,4-tetrol [cytosol] → (2R,4S)-2-methyltetrahydrofuran-2,3,3,4-tetrol [periplasm]
   Genes: EJMNANGC_01572

298. autoinducer-2 ABC transporter (AI2abcpp)
   ATP(4-) [cytosol] + H2O [cytosol] + (2R,4S)-2-methyltetrahydrofuran-2,3,3,4-tetrol [periplasm] → ADP(3-) [cytosol] + hydron [cytosol] + (2R,4S)-2-methyltetrahydrofuran-2,3,3,4-tetrol [cytosol] + phosphate [cytosol]
   Genes: EJMNANGC_01486 and EJMNANGC_01483 and EJMNANGC_01485 and EJMNANGC_01484

299. cholate transport via proton antiport (CHOLATEtpp)
   Cholate c [cytosol] + hydron [periplasm] → Cholate c [periplasm] + hydron [cytosol]
   Genes: EJMNANGC_04326

300. 4-hydroxybenzoate transport out via antiporter (4HBZt3pp)
   4-hydroxybenzoate [cytosol] + hydron [periplasm] → 4-hydroxybenzoate [periplasm] + hydron [cytosol]
   Genes: EJMNANGC_03198 and EJMNANGC_03199

301. uric acid transporter (URATEtpp)
   hydron [periplasm] + 7H-purine-2,6,8-triol [periplasm] → hydron [cytosol] + 7H-purine-2,6,8-triol [cytosol]
   Genes: EJMNANGC_02854